One subsystem of KBase model GCF_000017585.1, a genome-scale metabolic model of Campylobacter hominis ATCC BAA-381: 10 reactions.
The model file names no subsystems; reactions are grouped by the subsystem or pathway that their identifiers have in BiGG, VMH, KEGG or MetaCyc, so a group may be only a fragment of its pathway.

1. LPS heptose kinase I (LPS core synthesis)
   ATP + heptosyl-heptosyl-kdo2-lipidA → ADP + 4 H+ + phospho-heptosyl-heptosyl-kdo2-lipidA  (cytosol)

2. heptosyltransferase III (LPS core synthesis)
   ADP-L-glycero-D-manno-heptose + phospho-heptosyl-heptosyl-kdo2-lipidA → ADP + heptosyl-phospho-heptosyl-heptosyl-kdo2-lipidA  (cytosol)

3. LPS heptose kinase II (LPS core synthesis)
   ATP + heptosyl-phospho-heptosyl-heptosyl-kdo2-lipidA → ADP + H+ + phospho-heptosyl-phospho-heptosyl-heptosyl-kdo2-lipidA  (cytosol)

4. 3-deoxy-D-manno-octulosonic acid transferase III (LPS core biosynthesis)
   CMP-KDO + phospho-heptosyl-phospho-heptosyl-heptosyl-kdo2-lipidA → CMP + H+ + kdo-phospho-heptosyl-phospho-heptosyl-heptosyl-kdo2-lipidA  (cytosol)

5. rhamnosyltransferase I (LPS core biosynthesis)
   4 H+ + dTDP-rhamnose + kdo-phospho-heptosyl-phospho-heptosyl-heptosyl-kdo2-lipidA → dTDP + inner core oligosaccharide lipid A  (cytosol)

6. glucosyltransferase I (LPS core synthesis)
   UDP-glucose + inner core oligosaccharide lipid A → UDP + 4 H+ + glucosyl-inner core oligosaccharide lipid A  (cytosol)

7. galactosyltransferase I (LPS core synthesis)
   UDP-glucose + glucosyl-inner core oligosaccharide lipid A → UDP + galactosyl-glucosyl-inner core oligosaccharide lipid A  (cytosol)

8. glucosyltransferase II (LPS core synthesis)
   UDP-glucose + galactosyl-glucosyl-inner core oligosaccharide lipid A → UDP + glucosyl-galactosyl-glucosyl-inner core oligosaccharide lipid A  (cytosol)

9. glucosyltransferase III (LPS core synthesis)
   UDP-glucose + glucosyl-galactosyl-glucosyl-inner core oligosaccharide lipid A → UDP + glucosyl-glucosyl-galactosyl-glucosyl-inner core oligosaccharide lipid A  (cytosol)

10. heptosyltransferase IV (LPS core synthesis)
   ADP-L-glycero-D-manno-heptose + glucosyl-glucosyl-galactosyl-glucosyl-inner core oligosaccharide lipid A → ADP + core oligosaccharide lipid A  (cytosol)

Subsystem: Lipopolysaccharide Biosynthesis / Recycling